Path2Models BMID000000142800: Peptidoglycan biosynthesis
Organism: Dehalobacter sp. CF
14 reactions and 11 genes.
The model assigns no subsystems; reactions are grouped by the KEGG pathway of their KEGG reaction, so a group may be only a fragment of its pathway. Arrows are two-way because the pipeline did not curate directions.

1. UDP-N-acetylmuramoyl-L-alanyl-D-glutamyl-meso-2,6-diaminoheptanedioate:D-alanyl-D-alanine ligase(ADP-forming) (MNXR5251_i), EC 6.3.2.10, 6.3.2.15
   H(+) + UDP-N-acetylmuramoyl-L-alanyl-D-glutamyl-6-carboxy-L-lysyl-D-alanyl-D-alanine + ADP + phosphate ⇌ UDP-N-acetylmuramoyl-L-alanyl-D-gamma-glutamyl-meso-2,6-diaminoheptanedioate(4-) + ATP + D-alanyl-D-alanine  (intracellular)
   Genes: DCF50_p1495

2. D-alanine:D-alanine ligase (ADP-forming) (MNXR614_i), EC 6.3.2.4
   H(+) + D-alanyl-D-alanine + ADP + phosphate ⇌ 2 D-alanine zwitterion + ATP  (intracellular)
   Genes: DCF50_p670

3. UDP-N-acetylmuramoyl-L-alanyl-D-glutamyl-L-lysine:alanyl-D-alanine ligase (ADP-forming) (MNXR56012_i), EC 6.3.2.10
   H(+) + ADP + UDP-N-acetyl-alpha-D-muramoyl-L-alanyl-gamma-D-glutamyl-L-lysyl-D-alanyl-D-alanine + phosphate ⇌ ATP + D-alanyl-D-alanine + UDP-N-acetylmuramoyl-L-alanyl-D-gamma-glutamyl-L-lysine(3-)  (intracellular)
   Genes: DCF50_p1495

4. UDP-N-acetylmuramoyl-L-alanyl-D-glutamate:(L)-meso-2,6-diaminoheptanedioate gamma-ligase (ADP-forming) (MNXR5186_i), EC 6.3.2.13
   H(+) + UDP-N-acetylmuramoyl-L-alanyl-D-gamma-glutamyl-meso-2,6-diaminoheptanedioate(4-) + ADP + phosphate ⇌ ATP + meso-2,6-diaminopimelic acid dizwitterion + UDP-N-acetylmuramoyl-L-alanyl-D-glutamate(4-)  (intracellular)
   Genes: DCF50_p1496

5. UDP-N-acetylmuramoyl-L-alanine:D-glutamate ligase(ADP-forming) (MNXR5205_i), EC 6.3.2.9
   H(+) + ADP + phosphate + UDP-N-acetylmuramoyl-L-alanyl-D-glutamate(4-) ⇌ UDP-N-acetylmuramoyl-L-alaninate(3-) + ATP + D-glutamate  (intracellular)
   Genes: DCF50_p1493

6. UDP-N-acetylmuramate:L-alanine ligase (ADP-forming) (MNXR55986_i), EC 6.3.2.8
   H(+) + UDP-N-acetylmuramoyl-L-alaninate(3-) + ADP + phosphate ⇌ ATP + L-alanine zwitterion + UDP-N-acetyl-alpha-D-muramate  (intracellular)
   Genes: DCF50_p1837

7. UDP-N-acetylmuramate:NADP+ oxidoreductase (MNXR56251_i), EC 1.1.1.158
   H(+) + NADH(2-) + UDP-N-acetyl-3-O-(1-carboxylatovinyl)-alpha-D-glucosamine ⇌ UDP-N-acetyl-alpha-D-muramate + NAD(+)  (intracellular)
   Genes: DCF50_p1490

8. UDP-N-acetylmuramate:NADP+ oxidoreductase (MNXR55988_i), EC 1.1.1.158
   H(+) + UDP-N-acetyl-3-O-(1-carboxylatovinyl)-alpha-D-glucosamine + NADPH ⇌ NADP(+) + UDP-N-acetyl-alpha-D-muramate  (intracellular)
   Genes: DCF50_p1490

9. undecaprenyl-diphosphate phosphohydrolase (MNXR56541_i), EC 3.6.1.27
   H2O + Undecaprenyl diphosphate ⇌ H(+) + ditrans,octacis-undecaprenyl phosphate + phosphate  (intracellular)
   Genes: DCF50_p940

10. UDPMurAc(oyl-L-Ala-D-gamma-Glu-L-Lys-D-Ala-D-Ala):undecaprenyl-phosphate phospho-N-acetylmuramoyl-pentapeptide-transferase (MNXR59903_i), EC 2.7.8.13
   undecaprenyldiphosphonato-N-acetylmuramoyl-L-alanyl-D-gamma-glutamyl-L-lysyl-D-alanyl-D-alanine + UMP(2-) ⇌ UDP-N-acetyl-alpha-D-muramoyl-L-alanyl-gamma-D-glutamyl-L-lysyl-D-alanyl-D-alanine + ditrans,octacis-undecaprenyl phosphate  (intracellular)
   Genes: DCF50_p1494

11. UDP-N-acetylmuramoyl-L-alanyl-gamma-D-glutamyl-meso-2,6-diaminopimeloyl-D-alanyl-D-alanine:undecaprenyl-phosphate phospho-N-acetylmuramoyl-pentapeptide-transferase (MNXR36199_i), EC 2.7.8.13
   UDP-N-acetylmuramoyl-L-alanyl-D-glutamyl-6-carboxy-L-lysyl-D-alanyl-D-alanine + ditrans,octacis-undecaprenyl phosphate ⇌ N-acetylmuramoyl-L-alanyl-D-glutamyl-meso-2,6-diaminopimelyl-D-alanyl-D-alanine-diphosphoundecaprenol + UMP(2-)  (intracellular)
   Genes: DCF50_p1494

12. UDP-N-acetyl-D-glucosamine:undecaprenyl-diphospho-N-acetylmuramoyl-L-alanyl-gamma-D-glutamyl-meso-2,6-diaminopimeloyl-D-alanyl-D-alanine 4-beta-N-acetylglucosaminlytransferase (MNXR55985_i), EC 2.4.1.227
   H(+) + N-acetylmuramoyl-L-alanyl-D-glutamyl-meso-2,6-diaminopimelyl-D-alanyl-D-alanine-diphosphoundecaprenyl-N-acetylglucosamine + UDP ⇌ N-acetylmuramoyl-L-alanyl-D-glutamyl-meso-2,6-diaminopimelyl-D-alanyl-D-alanine-diphosphoundecaprenol + UDP-N-acetyl-alpha-D-glucosamine(2-)  (intracellular)
   Genes: DCF50_p1491

13. Phosphoenolpyruvate:UDP-N-acetyl-D-glucosamine 1-carboxyvinyl-transferase (MNXR55980_i), EC 2.5.1.7
   UDP-N-acetyl-alpha-D-glucosamine(2-) + phosphoenolpyruvate ⇌ UDP-N-acetyl-3-O-(1-carboxylatovinyl)-alpha-D-glucosamine + phosphate  (intracellular)
   Genes: DCF50_p1489 or DCF50_p2868

14. UDP-N-acetyl-D-glucosamine:N-acetyl-alpha-D-muramyl(oyl-L-Ala-gamma-D-Glu-L-Lys-D-Ala-D-Ala)-diphosphoundecaprenol 4-beta-N-acetylglucosaminlytransferase (MNXR55984_i), EC 2.4.1.227
   H(+) + undecaprenyldiphosphonato-N-acetyl-(N-acetylglucosaminyl)muramoyl-L-alanyl-gamma-D-glutamyl-L-lysyl-D-alanyl-D-alanine + UDP ⇌ undecaprenyldiphosphonato-N-acetylmuramoyl-L-alanyl-D-gamma-glutamyl-L-lysyl-D-alanyl-D-alanine + UDP-N-acetyl-alpha-D-glucosamine(2-)  (intracellular)
   Genes: DCF50_p1491